Pathway: Microbial metabolism in diverse environments - Phanerochaete carnosa (part 1 of 2)
KEGG pathway pco01120
Organism: Phanerochaete carnosa (Eukaryotes > Fungi > Basidiomycetes > Agaricomycetes)
The steps and any description are KEGG's general ones. This genome's genes are matched to them by orthology.
Class: Pathway map

Pentose phosphate pathway (Pentose phosphate cycle) (module M00004, complete in this genome):
1) beta-D-Glucose 6-phosphate <=> D-Glucono-1,5-lactone 6-phosphate. beta-D-Glucose 6-phosphate + NADP+ <=> D-Glucono-1,5-lactone 6-phosphate + NADPH + H+ (R02736, EC 1.1.1.363, 1.1.1.49). Catalysed by glucose-6-phosphate 1-dehydrogenase: PHACADRAFT_249261. Alternatively: beta-D-Glucose 6-phosphate + NAD+ <=> D-Glucono-1,5-lactone 6-phosphate + NADH + H+ (R10907, EC 1.1.1.363). Catalysed by glucose-6-phosphate 1-dehydrogenase: PHACADRAFT_249261.
2) D-Glucono-1,5-lactone 6-phosphate <=> 6-Phospho-D-gluconate. D-Glucono-1,5-lactone 6-phosphate + H2O <=> 6-Phospho-D-gluconate (R02035, EC 3.1.1.31). Catalysed by 6-phosphogluconolactonase: PHACADRAFT_247118.
3) 6-Phospho-D-gluconate <=> D-Ribulose 5-phosphate. 6-Phospho-D-gluconate + NADP+ <=> D-Ribulose 5-phosphate + CO2 + NADPH + H+ (R01528, EC 1.1.1.44). Catalysed by 6-phosphogluconate dehydrogenase: PHACADRAFT_213838, PHACADRAFT_247125. Alternatively: 6-Phospho-D-gluconate + NAD+ <=> D-Ribulose 5-phosphate + CO2 + NADH + H+ (R10221, EC 1.1.1.343). Catalysed by 6-phosphogluconate dehydrogenase: PHACADRAFT_213838, PHACADRAFT_247125.
4) D-Ribulose 5-phosphate <=> D-Xylulose 5-phosphate (R01529, EC 5.1.3.1). Catalysed by ribulose-phosphate 3-epimerase: PHACADRAFT_247708.
5) From the product of step 3: D-Ribulose 5-phosphate <=> D-Ribose 5-phosphate. D-Ribose 5-phosphate <=> D-Ribulose 5-phosphate (R01056, EC 5.3.1.6). Catalysed by ribose 5-phosphate isomerase A: PHACADRAFT_259174.
6) D-Ribose 5-phosphate + D-Xylulose 5-phosphate <=> Sedoheptulose 7-phosphate + D-Glyceraldehyde 3-phosphate. Sedoheptulose 7-phosphate + D-Glyceraldehyde 3-phosphate <=> D-Ribose 5-phosphate + D-Xylulose 5-phosphate (R01641, EC 2.2.1.1). Catalysed by transketolase: PHACADRAFT_209241.
7) Sedoheptulose 7-phosphate + D-Glyceraldehyde 3-phosphate <=> D-Erythrose 4-phosphate + D-Fructose 6-phosphate (R08575, EC 2.2.1.2). Catalysed by transaldolase: PHACADRAFT_259510.
8) D-Erythrose 4-phosphate + D-Xylulose 5-phosphate <=> D-Fructose 6-phosphate + D-Glyceraldehyde 3-phosphate. D-Fructose 6-phosphate + D-Glyceraldehyde 3-phosphate <=> D-Erythrose 4-phosphate + D-Xylulose 5-phosphate (R01067, EC 2.2.1.1). Catalysed by transketolase: PHACADRAFT_209241.
9) D-Fructose 6-phosphate <=> alpha-D-Glucose 6-phosphate. alpha-D-Glucose 6-phosphate <=> D-Fructose 6-phosphate (R13199, EC 5.3.1.9). Catalysed by glucose-6-phosphate isomerase: PHACADRAFT_172519.
10) alpha-D-Glucose 6-phosphate <=> beta-D-Glucose 6-phosphate (R02739, EC 5.1.3.15, 5.3.1.9). Catalysed by glucose-6-phosphate 1-epimerase: PHACADRAFT_247363; glucose-6-phosphate isomerase: PHACADRAFT_172519.

Assimilatory sulfate reduction, sulfate => H2S (module M00176, complete in this genome):
1) Sulfate <=> Adenylyl sulfate. ATP + Sulfate <=> Diphosphate + Adenylyl sulfate (R00529, EC 2.7.7.4). Catalysed by sulfate adenylyltransferase: PHACADRAFT_258381.
2) Adenylyl sulfate <=> 3'-Phosphoadenylyl sulfate. ATP + Adenylyl sulfate <=> ADP + 3'-Phosphoadenylyl sulfate (R00509, EC 2.7.1.25). Catalysed by adenylylsulfate kinase: PHACADRAFT_118049.
3) 3'-Phosphoadenylyl sulfate <=> Sulfite. Thioredoxin + 3'-Phosphoadenylyl sulfate <=> Thioredoxin disulfide + Sulfite + Adenosine 3',5'-bisphosphate (R02021, EC 1.8.4.8). Catalysed by phosphoadenosine phosphosulfate reductase: PHACADRAFT_250637.
4) Sulfite <=> Hydrogen sulfide. Hydrogen sulfide + 3 NADP+ + 3 H2O <=> Sulfite + 3 NADPH + 3 H+ (R00858, EC 1.8.1.2). Catalysed by sulfite reductase (NADPH) flavoprotein alpha-component: PHACADRAFT_137147; sulfite reductase (NADPH) hemoprotein beta-component: PHACADRAFT_263704.

Assimilatory nitrate reduction, nitrate => ammonia (module M00531, complete in this genome):
1) Nitrate <=> Nitrite. Nitrite + NAD+ + H2O <=> Nitrate + NADH + H+ (R00794, EC 1.7.1.1, 1.7.1.2). Catalysed by nitrate reductase (NAD(P)H): PHACADRAFT_170854. Alternatively: Nitrite + NADP+ + H2O <=> Nitrate + NADPH + H+ (R00796, EC 1.7.1.2, 1.7.1.3). Catalysed by nitrate reductase (NAD(P)H): PHACADRAFT_170854.
2) Nitrite <=> Ammonia. Ammonia + 3 NAD+ + 2 H2O <=> Nitrite + 3 NADH + 3 H+ (R00787, EC 1.7.1.4). Catalysed by nitrite reductase (NAD(P)H): PHACADRAFT_182112. Alternatively: Ammonia + 3 NADP+ + 2 H2O <=> Nitrite + 3 NADPH + 3 H+ (R00789, EC 1.7.1.4). Catalysed by nitrite reductase (NAD(P)H): PHACADRAFT_182112.

Reductive pentose phosphate cycle (Calvin cycle) (module M00165, partly present):
1) CO2 + D-Ribulose 1,5-bisphosphate <=> 3-Phospho-D-glycerate. Reaction R00024. No gene is listed for this step.
2) 3-Phospho-D-glycerate <=> 3-Phospho-D-glyceroyl phosphate. ATP + 3-Phospho-D-glycerate <=> ADP + 3-Phospho-D-glyceroyl phosphate (R01512, EC 2.7.2.3). Catalysed by phosphoglycerate kinase: PHACADRAFT_256687.
3) 3-Phospho-D-glyceroyl phosphate <=> D-Glyceraldehyde 3-phosphate. D-Glyceraldehyde 3-phosphate + Orthophosphate + NAD+ <=> 3-Phospho-D-glyceroyl phosphate + NADH + H+ (R01061, EC 1.2.1.12). Catalysed by glyceraldehyde 3-phosphate dehydrogenase (phosphorylating): PHACADRAFT_261268.
4) D-Glyceraldehyde 3-phosphate <=> Glycerone phosphate (R01015, EC 5.3.1.1). Catalysed by triosephosphate isomerase (TIM): PHACADRAFT_259404.
5) D-Glyceraldehyde 3-phosphate + Glycerone phosphate <=> D-Fructose 1,6-bisphosphate. D-Fructose 1,6-bisphosphate <=> Glycerone phosphate + D-Glyceraldehyde 3-phosphate (R01068, EC 4.1.2.13). Catalysed by fructose-bisphosphate aldolase, class II: PHACADRAFT_251772.
6) D-Fructose 1,6-bisphosphate <=> D-Fructose 6-phosphate. D-Fructose 1,6-bisphosphate + H2O <=> D-Fructose 6-phosphate + Orthophosphate (R00762, EC 3.1.3.11). Catalysed by fructose-1,6-bisphosphatase I: PHACADRAFT_256157.
7) D-Fructose 6-phosphate + D-Glyceraldehyde 3-phosphate <=> D-Erythrose 4-phosphate + D-Xylulose 5-phosphate. Reaction R01067 (PHACADRAFT_209241), as in step 8 of module M00004.
8) D-Erythrose 4-phosphate + Glycerone phosphate <=> Sedoheptulose 1,7-bisphosphate. Sedoheptulose 1,7-bisphosphate <=> Glycerone phosphate + D-Erythrose 4-phosphate (R01829, EC 4.1.2.13). Catalysed by fructose-bisphosphate aldolase, class II: PHACADRAFT_251772.
9) From the product of step 7: D-Erythrose 4-phosphate + D-Fructose 6-phosphate <=> Sedoheptulose 7-phosphate + D-Glyceraldehyde 3-phosphate. Reaction R08575 (PHACADRAFT_259510), as in step 7 of module M00004.
10) From the product of step 8: Sedoheptulose 1,7-bisphosphate <=> Sedoheptulose 7-phosphate. Reaction R01845. No gene is listed for this step.
11) Sedoheptulose 7-phosphate + D-Glyceraldehyde 3-phosphate <=> D-Ribose 5-phosphate + D-Xylulose 5-phosphate. Reaction R01641 (PHACADRAFT_209241), as in step 6 of module M00004.
12) D-Ribose 5-phosphate <=> D-Ribulose 5-phosphate. Reaction R01056 (PHACADRAFT_259174), as in step 5 of module M00004.
13) From the product of step 11: D-Xylulose 5-phosphate <=> D-Ribulose 5-phosphate. Reaction R01529 (PHACADRAFT_247708), as in step 4 of module M00004.
14) D-Ribulose 5-phosphate <=> D-Ribulose 1,5-bisphosphate. Reaction R01523. No gene is listed for this step.

C4-dicarboxylic acid cycle, phosphoenolpyruvate carboxykinase type (module M00170, partly present):
1) Phosphoenolpyruvate <=> Oxaloacetate. Reaction R00345. No gene is listed for this step.
2) Oxaloacetate <=> L-Aspartate. L-Aspartate + 2-Oxoglutarate <=> Oxaloacetate + L-Glutamate (R00355, EC 2.6.1.1). Catalysed by aspartate aminotransferase, cytoplasmic: PHACADRAFT_256136; aspartate aminotransferase, mitochondrial: PHACADRAFT_134034.
3) L-Aspartate <=> Oxaloacetate. Reaction R00355 (PHACADRAFT_256136, PHACADRAFT_134034), as in step 2 of module M00170.
4) Oxaloacetate <=> Phosphoenolpyruvate. ATP + Oxaloacetate <=> ADP + Phosphoenolpyruvate + CO2 (R00341, EC 4.1.1.49). Catalysed by phosphoenolpyruvate carboxykinase (ATP): PHACADRAFT_257564.

Further reactions:
Acetyl-CoA <=> Malonyl-CoA. ATP + Acetyl-CoA + HCO3- <=> ADP + Orthophosphate + Malonyl-CoA (R00742, EC 6.4.1.2). Catalysed by acetyl-CoA carboxylase / biotin carboxylase 1: PHACADRAFT_264789.
3-Hydroxypropionyl-CoA <=> Propenoyl-CoA. 3-Hydroxypropionyl-CoA <=> Propenoyl-CoA + H2O (R03045, EC 4.2.1.17). Catalysed by enoyl-CoA hydratase: PHACADRAFT_254035.
Succinate <=> Fumarate. Quinone + Succinate <=> Hydroquinone + Fumarate (R02164, EC 1.3.5.1). Catalysed by succinate dehydrogenase (ubiquinone) flavoprotein subunit: PHACADRAFT_256884; succinate dehydrogenase (ubiquinone) iron-sulfur subunit: PHACADRAFT_259610; succinate dehydrogenase (ubiquinone) cytochrome b560 subunit: PHACADRAFT_251770; succinate dehydrogenase (ubiquinone) membrane anchor subunit: PHACADRAFT_264548.
Fumarate <=> (S)-Malate. (S)-Malate <=> Fumarate + H2O (R01082, EC 4.2.1.2). Catalysed by fumarate hydratase, class II: PHACADRAFT_247163.
Crotonoyl-CoA <=> (S)-3-Hydroxybutanoyl-CoA. (S)-3-Hydroxybutanoyl-CoA <=> Crotonoyl-CoA + H2O (R03026, EC 4.2.1.17). Catalysed by enoyl-CoA hydratase: PHACADRAFT_254035.
Acetoacetyl-CoA <=> Acetyl-CoA. 2 Acetyl-CoA <=> CoA + Acetoacetyl-CoA (R00238, EC 2.3.1.9). Catalysed by acetyl-CoA C-acetyltransferase: PHACADRAFT_250270.
Pyruvate <=> Oxaloacetate. ATP + Pyruvate + HCO3- <=> ADP + Orthophosphate + Oxaloacetate (R00344, EC 6.4.1.1). Catalysed by pyruvate carboxylase: PHACADRAFT_263634.
Oxaloacetate <=> (S)-Malate. (S)-Malate + NAD+ <=> Oxaloacetate + NADH + H+ (R00342, EC 1.1.1.37). Catalysed by malate dehydrogenase: PHACADRAFT_249153, PHACADRAFT_261305.
2-Oxoglutarate <=> Isocitrate. Isocitrate + NADP+ <=> 2-Oxoglutarate + CO2 + NADPH + H+ (R00267, EC 1.1.1.42). Catalysed by isocitrate dehydrogenase: PHACADRAFT_254949.
Isocitrate <=> cis-Aconitate. Isocitrate <=> cis-Aconitate + H2O (R01900, EC 4.2.1.3). Catalysed by aconitate hydratase: PHACADRAFT_165434.
cis-Aconitate <=> Citrate. Citrate <=> cis-Aconitate + H2O (R01325, EC 4.2.1.3). Catalysed by aconitate hydratase: PHACADRAFT_165434.
Citrate <=> Acetyl-CoA. ATP + Citrate + CoA <=> ADP + Orthophosphate + Acetyl-CoA + Oxaloacetate (R00352, EC 2.3.3.8). Catalysed by ATP citrate (pro-S)-lyase: PHACADRAFT_254162.
2-Oxoglutarate + Acetyl-CoA <=> (R)-2-Hydroxybutane-1,2,4-tricarboxylate. Acetyl-CoA + H2O + 2-Oxoglutarate <=> (R)-2-Hydroxybutane-1,2,4-tricarboxylate + CoA (R00271, EC 2.3.3.14). Catalysed by homocitrate synthase: PHACADRAFT_159123.
(R)-2-Hydroxybutane-1,2,4-tricarboxylate <=> (Z)-But-1-ene-1,2,4-tricarboxylate. (R)-2-Hydroxybutane-1,2,4-tricarboxylate <=> (Z)-But-1-ene-1,2,4-tricarboxylate + H2O (R03444, EC 4.2.1.-). Catalysed by homoaconitase: PHACADRAFT_133836.
(Z)-But-1-ene-1,2,4-tricarboxylate <=> Homoisocitrate. Homoisocitrate <=> (Z)-But-1-ene-1,2,4-tricarboxylate + H2O (R04371, EC 4.2.1.36). Catalysed by homoaconitate hydratase: PHACADRAFT_252820.
Homoisocitrate <=> 2-Oxoadipate. Homoisocitrate + NAD+ <=> 2-Oxoadipate + CO2 + NADH + H+ (R01934, EC 1.1.1.87). Catalysed by homoisocitrate dehydrogenase: PHACADRAFT_249972.
Oxaloacetate + Acetyl-CoA <=> Citrate. Citrate + CoA <=> Acetyl-CoA + H2O + Oxaloacetate (R00351, EC 2.3.3.1). Catalysed by citrate synthase: PHACADRAFT_171629, PHACADRAFT_173702, PHACADRAFT_251834.
Isocitrate <=> Oxalosuccinate. Isocitrate + NADP+ <=> Oxalosuccinate + NADPH + H+ (R01899, EC 1.1.1.42). Catalysed by isocitrate dehydrogenase: PHACADRAFT_254949.
Oxalosuccinate <=> 2-Oxoglutarate. Oxalosuccinate <=> 2-Oxoglutarate + CO2 (R00268, EC 1.1.1.42). Catalysed by isocitrate dehydrogenase: PHACADRAFT_254949.
2-Oxoglutarate <=> L-Glutamate. L-Glutamate + NADP+ + H2O <=> 2-Oxoglutarate + Ammonia + NADPH + H+ (R00248, EC 1.4.1.4). Catalysed by glutamate dehydrogenase (NADP+): PHACADRAFT_128418.
5-Oxopentanoate <=> Glutarate. 5-Oxopentanoate + NAD+ + H2O <=> Glutarate + NADH + H+ (R02401, EC 1.2.1.20). Catalysed by succinate-semialdehyde dehydrogenase / glutarate-semialdehyde dehydrogenase: PHACADRAFT_250643.
Glutaryl-CoA <=> Crotonoyl-CoA. Glutaryl-CoA + Electron-transferring flavoprotein <=> Crotonoyl-CoA + Reduced electron-transferring flavoprotein + CO2 (R02488, EC 1.3.8.6). Catalysed by glutaryl-CoA dehydrogenase: PHACADRAFT_139333.
Glycine <=> L-Serine. 5,10-Methylenetetrahydrofolate + Glycine + H2O <=> Tetrahydrofolate + L-Serine (R00945, EC 2.1.2.1). Catalysed by glycine hydroxymethyltransferase: PHACADRAFT_254599.
Hydroxypyruvate <=> D-Glycerate. D-Glycerate + NAD+ <=> Hydroxypyruvate + NADH + H+ (R01388, EC 1.1.1.26, 1.1.1.81). Catalysed by glyoxylate reductase: PHACADRAFT_259816; glyoxylate/hydroxypyruvate reductase: PHACADRAFT_253620.
2-Phospho-D-glycerate <=> Phosphoenolpyruvate. 2-Phospho-D-glycerate <=> Phosphoenolpyruvate + H2O (R00658, EC 4.2.1.11). Catalysed by enolase 1/2/3: PHACADRAFT_248428.
5-Carboxy-2-pentenoyl-CoA <=> (3S)-3-Hydroxyadipyl-CoA. 5-Carboxy-2-pentenoyl-CoA + H2O <=> (3S)-3-Hydroxyadipyl-CoA (R06942, EC 4.2.1.17). Catalysed by enoyl-CoA hydratase: PHACADRAFT_254035.
(3S)-3-Hydroxyadipyl-CoA <=> 3-Oxoadipyl-CoA. (3S)-3-Hydroxyadipyl-CoA + NAD+ <=> 3-Oxoadipyl-CoA + NADH + H+ (R06941, EC 1.1.1.157). Catalysed by 3-hydroxybutyryl-CoA dehydrogenase: PHACADRAFT_260050.
Pyruvate <=> L-Alanine. L-Alanine + 2-Oxoglutarate <=> Pyruvate + L-Glutamate (R00258, EC 2.6.1.2). Catalysed by alanine transaminase: PHACADRAFT_254051.
Acetate <=> Acetyl phosphate. ATP + Acetate <=> ADP + Acetyl phosphate (R00315, EC 2.7.2.1). Catalysed by acetate kinase: PHACADRAFT_193210.
Acetate <=> Acetyl-CoA. ATP + Acetate + CoA <=> AMP + Diphosphate + Acetyl-CoA (R00235, EC 6.2.1.1). Catalysed by acetyl-CoA synthetase: PHACADRAFT_119425, PHACADRAFT_151099, PHACADRAFT_254725.
Formate + Tetrahydrofolate <=> 10-Formyltetrahydrofolate. Tetrahydrofolate + Formate + ATP <=> ADP + Orthophosphate + 10-Formyltetrahydrofolate (R00943, EC 6.3.4.3). Catalysed by methylenetetrahydrofolate dehydrogenase (NADP+) / methenyltetrahydrofolate cyclohydrolase / formyltetrahydrofolate synthetase: PHACADRAFT_256172.
10-Formyltetrahydrofolate <=> 5,10-Methenyltetrahydrofolate. 5,10-Methenyltetrahydrofolate + H2O <=> 10-Formyltetrahydrofolate + H+ (R01655, EC 3.5.4.9). Catalysed by methylenetetrahydrofolate dehydrogenase (NADP+) / methenyltetrahydrofolate cyclohydrolase / formyltetrahydrofolate synthetase: PHACADRAFT_256172.
5,10-Methenyltetrahydrofolate <=> 5,10-Methylenetetrahydrofolate. 5,10-Methylenetetrahydrofolate + NADP+ <=> 5,10-Methenyltetrahydrofolate + NADPH (R01220, EC 1.5.1.5). Catalysed by methylenetetrahydrofolate dehydrogenase (NADP+) / methenyltetrahydrofolate cyclohydrolase / formyltetrahydrofolate synthetase: PHACADRAFT_256172.
(2R)-3-Sulfolactate <=> 3-Sulfopyruvate. (2R)-3-Sulfolactate + NAD+ <=> 3-Sulfopyruvate + NADH + H+ (R07136, EC 1.1.1.37). Catalysed by malate dehydrogenase: PHACADRAFT_249153, PHACADRAFT_261305.
D-Galactonate <=> 2-Dehydro-3-deoxy-D-galactonate. D-Galactonate <=> 2-Dehydro-3-deoxy-D-galactonate + H2O (R03033, EC 4.2.1.6). Catalysed by galactonate dehydratase: PHACADRAFT_170860.
L-Aspartate <=> 4-Phospho-L-aspartate. ATP + L-Aspartate <=> ADP + 4-Phospho-L-aspartate (R00480, EC 2.7.2.4). Catalysed by aspartate kinase: PHACADRAFT_253569.
4-Phospho-L-aspartate <=> L-Aspartate 4-semialdehyde. L-Aspartate 4-semialdehyde + Orthophosphate + NADP+ <=> 4-Phospho-L-aspartate + NADPH + H+ (R02291, EC 1.2.1.11). Catalysed by aspartate-semialdehyde dehydrogenase: PHACADRAFT_250699.
3-Oxopropanoate <=> Acetyl-CoA. 3-Oxopropanoate + CoA + NAD+ <=> Acetyl-CoA + CO2 + NADH + H+ (R00705, EC 1.2.1.18, 1.2.1.27). Catalysed by malonate-semialdehyde dehydrogenase (acetylating) / methylmalonate-semialdehyde dehydrogenase: PHACADRAFT_247546.
3-Oxopropanoate <=> Acetyl-CoA. 3-Oxopropanoate + CoA + NADP+ <=> Acetyl-CoA + CO2 + NADPH + H+ (R00706, EC 1.2.1.18). Catalysed by malonate-semialdehyde dehydrogenase (acetylating) / methylmalonate-semialdehyde dehydrogenase: PHACADRAFT_247546.
Glycerone <=> Glycerone phosphate. ATP + Glycerone <=> ADP + Glycerone phosphate (R01011, EC 2.7.1.29). Catalysed by triose/dihydroxyacetone kinase / FAD-AMP lyase (cyclizing): PHACADRAFT_263729.
D-Fructose 6-phosphate <=> D-Fructose 1,6-bisphosphate. ATP + D-Fructose 6-phosphate <=> ADP + D-Fructose 1,6-bisphosphate (R00756, EC 2.7.1.11). Catalysed by 6-phosphofructokinase 1: PHACADRAFT_252630.
(S)-Malate <=> Pyruvate + CO2. (S)-Malate + NADP+ <=> Pyruvate + CO2 + NADPH + H+ (R00216, EC 1.1.1.40). Catalysed by malate dehydrogenase (oxaloacetate-decarboxylating)(NADP+): PHACADRAFT_115852.
2-Methylcitrate <=> (Z)-But-2-ene-1,2,3-tricarboxylate. 2-Methylcitrate <=> (Z)-But-2-ene-1,2,3-tricarboxylate + H2O (R04424, EC 4.2.1.79). Catalysed by 2-methylcitrate dehydratase: PHACADRAFT_258368.
D-Galacturonate <=> L-Galactonate. L-Galactonate + NADP+ <=> D-Galacturonate + NADPH + H+ (R07676, EC 1.1.1.-). Catalysed by D-galacturonate reductase: PHACADRAFT_247231.
Acetaldehyde <=> Acetate. Acetaldehyde + NAD+ + H2O <=> Acetate + NADH + H+ (R00710, EC 1.2.1.3). Catalysed by aldehyde dehydrogenase (NAD+): PHACADRAFT_144310, PHACADRAFT_144316, PHACADRAFT_146141, PHACADRAFT_153983, PHACADRAFT_179029, PHACADRAFT_196734, PHACADRAFT_196743, PHACADRAFT_210124, PHACADRAFT_212682, PHACADRAFT_246179, PHACADRAFT_250213, PHACADRAFT_251452, PHACADRAFT_258086, PHACADRAFT_258089, PHACADRAFT_258094, PHACADRAFT_258489; aldehyde dehydrogenase family 7 member A1: PHACADRAFT_119267.
Ethylene oxide <=> Ethylene glycol. Ethylene oxide + H2O <=> Ethylene glycol (R05842, EC 3.3.2.10). Catalysed by soluble epoxide hydrolase / lipid-phosphate phosphatase: PHACADRAFT_104575, PHACADRAFT_118086, PHACADRAFT_151144, PHACADRAFT_191247, PHACADRAFT_194943, PHACADRAFT_198096, PHACADRAFT_207661, PHACADRAFT_208465, PHACADRAFT_255121, PHACADRAFT_260148, PHACADRAFT_91351, PHACADRAFT_93100.
Glycolate <=> Glyoxylate. Glycolate + NADP+ <=> Glyoxylate + NADPH + H+ (R00465, EC 1.1.1.79). Catalysed by glyoxylate/hydroxypyruvate reductase: PHACADRAFT_253620.
Glycolate <=> Glyoxylate. Glycolate + NAD+ <=> Glyoxylate + NADH + H+ (R00717, EC 1.1.1.26). Catalysed by glyoxylate reductase: PHACADRAFT_259816.
Succinate <=> Succinyl-CoA. ITP + Succinate + CoA <=> IDP + Orthophosphate + Succinyl-CoA (R00727, EC 6.2.1.4). Catalysed by succinyl-CoA synthetase alpha subunit: PHACADRAFT_180382; succinyl-CoA synthetase beta subunit: PHACADRAFT_247047.
(S)-Malate <=> Glyoxylate. (S)-Malate + CoA <=> Acetyl-CoA + H2O + Glyoxylate (R00472, EC 2.3.3.9). Catalysed by malate synthase: PHACADRAFT_257875.
Pyruvate <=> Phosphoenolpyruvate. ATP + Pyruvate <=> ADP + Phosphoenolpyruvate (R00200, EC 2.7.1.40). Catalysed by pyruvate kinase: PHACADRAFT_111557.
Pyruvate <=> Acetyl-CoA. Pyruvate + CoA + NAD+ <=> Acetyl-CoA + CO2 + NADH + H+ (R00209, EC 1.2.1.104). Catalysed by pyruvate dehydrogenase E1 component subunit alpha: PHACADRAFT_255757; pyruvate dehydrogenase E1 component subunit beta: PHACADRAFT_249505; dihydrolipoyl dehydrogenase: PHACADRAFT_261612; pyruvate dehydrogenase E2 component (dihydrolipoyllysine-residue acetyltransferase): PHACADRAFT_247643.
Pyruvate + Succinate semialdehyde <=> 2,4-Dihydroxyhept-2-enedioate. Succinate semialdehyde + Pyruvate <=> 2,4-Dihydroxyhept-2-enedioate (R01647, EC 4.1.2.52). Catalysed by 4-hydroxy-2-oxoheptanedioate aldolase: PHACADRAFT_93005.
Succinate semialdehyde <=> Succinate. Succinate semialdehyde + NAD+ + H2O <=> Succinate + NADH + H+ (R00713, EC 1.2.1.16). Catalysed by succinate-semialdehyde dehydrogenase / glutarate-semialdehyde dehydrogenase: PHACADRAFT_250643.
Succinate semialdehyde <=> Succinate. Succinate semialdehyde + NADP+ + H2O <=> Succinate + NADPH + H+ (R00714, EC 1.2.1.16, 1.2.1.79). Catalysed by succinate-semialdehyde dehydrogenase / glutarate-semialdehyde dehydrogenase: PHACADRAFT_250643.
(S)-3-Hydroxybutanoyl-CoA <=> Acetoacetyl-CoA. (S)-3-Hydroxybutanoyl-CoA + NADP+ <=> Acetoacetyl-CoA + NADPH + H+ (R01976, EC 1.1.1.157). Catalysed by 3-hydroxybutyryl-CoA dehydrogenase: PHACADRAFT_260050.
L-Glutamate <=> L-Glutamine. 2 L-Glutamate + NAD+ <=> L-Glutamine + 2-Oxoglutarate + NADH + H+ (R00093, EC 1.4.1.14). Catalysed by glutamate synthase (NADH): PHACADRAFT_127541.
L-Glutamate <=> 2-Oxoglutarate. L-Glutamate + NAD+ + H2O <=> 2-Oxoglutarate + Ammonia + NADH + H+ (R00243, EC 1.4.1.2). Catalysed by glutamate dehydrogenase: PHACADRAFT_265387.
